One subsystem of AGORA2 Escherichia coli O26 H11 str CFSAN001629, a genome-scale metabolic model of Escherichia coli O26 H11 str CFSAN001629, version 2.01: 20 reactions and 11 genes.

1. adenosylcobinamide-phosphate synthase, EC 6.3.1.10
   adenosyl-cobyric acid + 1-Aminopropan-2-ol + ATP => Adenosyl cobinamide + ADP + H+ + phosphate  (cytosol)
   Genes: 1232150.3.2335.peg

2. Adenosyl cobinamide kinase, EC 2.7.1.156
   Adenosyl cobinamide + ATP => Adenosyl cobinamide phosphate + ADP + H+  (cytosol)
   Genes: CFSAN001629_RS21925

3. Adenosyl cobinamide phosphate guanyltransferase, EC 2.7.1.156
   Adenosyl cobinamide phosphate + GTP + H+ => Adenosine-GDP-cobinamide + Diphosphate  (cytosol)
   Genes: 1232150.3.1033_35.peg

4. Adenosylcobalamin 5-phosphate synthase, EC 3.1.3.73
   Adenosine-GDP-cobinamide + N1-(alpha-D-ribosyl)-5,6-dimethylbenzimidazole => Adenosylcobalamin + GMP + H+  (cytosol)
   Genes: 1232150.3.1032_37.peg

5. cob(I)alamin adenosyltransferase, EC 2.5.1.17
   ATP + Cob(I)alamin + H+ <=> Adenosylcobalamin + triphosphate(5-)  (cytosol)

6. Cobinamide adenyltransferase, EC 2.5.1.17
   ATP + Cobinamide + H+ <=> Adenosyl cobinamide + triphosphate(5-)  (cytosol)
   Genes: CFSAN001629_RS10515

7. Adenosyl cobinamide kinase (GTP), EC 2.7.1.156
   Adenosyl cobinamide + GTP => Adenosyl cobinamide phosphate + GDP + H+  (cytosol)
   Genes: CFSAN001629_RS21925

8. adenosylcobinamide-phosphate synthase, EC 6.3.1.10
   adenosyl-cobyric acid + D-1-Aminopropan-2-ol O-phosphate + ATP => Adenosyl cobinamide phosphate + ADP + H+ + phosphate  (cytosol)
   Genes: 1232150.3.2335.peg

9. precorrin-4 C11-methyltransferase, EC 2.1.1.133
   S-Adenosyl-L-methionine + cobalt-precorrin 4 => S-Adenosyl-L-homocysteine + cobalt-precorrin 5 + H+  (cytosol)

10. S adenosyl L methionine precorrin 1 C methyltransferase
   S-Adenosyl-L-methionine + Precorrin 1 <=> S-Adenosyl-L-homocysteine + dihydrosirohydrochlorin  (cytosol)
   Genes: CFSAN001629_RS18620

11. S adenosyl L methionine uroporphyrinogen III C methyltransferase
   S-Adenosyl-L-methionine + Uroporphyrinogen III <=> S-Adenosyl-L-homocysteine + H+ + Precorrin 1  (cytosol)
   Genes: CFSAN001629_RS18620

12. sirohydrochlorin dehydrogenase (NAD), EC 1.3.1.76, 2.1.1.107
   dihydrosirohydrochlorin + NAD+ => H+ + NADH + sirohydrochlorin  (cytosol)
   Genes: 1232150.3.1729_1.peg or 1232150.3.1729_1.peg

13. sirohydrochlorin ferrochelatase, EC 2.1.1.107, 1.3.1.76, 4.99.1.4
   Fe2+ + sirohydrochlorin => 3 H+ + Siroheme  (cytosol)
   Genes: CFSAN001629_RS18620

14. precorrin-5 C1-methyltransferase, EC 2.1.1.-
   S-Adenosyl-L-methionine + cobalt-precorrin 5 + H2O => Acetaldehyde + S-Adenosyl-L-homocysteine + cobalt-precorrin 6 + H+  (cytosol)

15. Oxygen Independent coproporphyrinogen-III oxidase, EC 1.3.99.22
   2 S-Adenosyl-L-methionine + Coproporphyrinogen III => 2 CO2 + 2 5-Deoxyadenosine + 2 L-methionine + Protoporphyrinogen IX  (cytosol)
   Genes: CFSAN001629_RS03880

16. protoporphyrinogen oxidase (anaerobic), EC 1.3.3.4
   3 Fumarate + Protoporphyrinogen IX => Protoporphyrin + 3 Succinate  (cytosol)
   Genes: CFSAN001629_RS26375

17. cob(II)yrinic acid a,c-diamide reductase, EC 1.16.8.1
   2 Cob(II)yrinate a,c diamide + NADH => 2 Cob(I)yrinate a,c diamide + H+ + NAD+  (cytosol)

18. cob(I)yrinic acid a,c-diamide adenosyltransferase, EC 2.5.1.17
   ATP + Cob(I)yrinate a,c diamide + H+ => Adenosyl cobyrinate diamide + triphosphate(5-)  (cytosol)
   Genes: 1232150.3.3462_31.peg

19. L threonine kinase, EC 2.7.1.177
   ATP + L-threonine => ADP + H+ + L-Threonine O-3-phosphate  (cytosol)

20. alpha-ribazole 5-phosphate phosphatase, EC 3.1.3.-
   N1-(5-Phospho-alpha-D-ribosyl)-5,6-dimethylbenzimidazole + H2O => phosphate + N1-(alpha-D-ribosyl)-5,6-dimethylbenzimidazole  (cytosol)
   Genes: CFSAN001629_RS13870

Subsystem: Vitamin B12 metabolism